SRR9206100.asm1 (Gibbons-Lab/2021_microbiome_course_data): Inositol phosphate metabolism
Organism: an organism or community that the file does not name
3 reactions and 1 gene.
The model file names no subsystems; reactions are grouped by the subsystem or pathway that their identifiers have in BiGG, VMH, KEGG or MetaCyc, so a group may be only a fragment of its pathway.

reaction | equation | compartment | EC | gene rule | PMID
Myo Inositol 1 phosphate synthase | D-Glucose 6-phosphate → 1D-myo-Inositol 1-phosphate | cytosol | 5.5.1.4 | - | -
1D-myo-inositol-3-phosphate lyase (isomerizing) | D-Glucose 6-phosphate ⇌ 1D-myo-Inositol 3-phosphate | cytosol | 5.5.1.4 | - | -
1D-myo-Inositol 3-phosphate phosphohydrolase | H2O + 1D-myo-Inositol 3-phosphate → Myo-Inositol + Phosphate | cytosol | 3.1.3.25 | k141_59_88 | -